Serotonin and melatonin biosynthesis in Homo sapiens
Subsystem of Generic genome-scale metabolic model of Homo sapiens (QuantitativeBiology/ai-hackathon-humangem), a genome-scale metabolic model of Homo sapiens. It holds 20 reactions and 41 genes.

1. L-tryptophan,tetrahydrobiopterin:oxygen oxidoreductase(5-hydroxylating) (MAR04537), EC 1.14.16.4
   O2 + tetrahydrobiopterin + tryptophan -> 4alpha-hydroxytetrahydrobiopterin + 5-hydroxy-L-tryptophan  (cytosol)
   Genes: TPH1 or TPH2 Closed in the default model.

2. 5-Hydroxy-L-tryptophan decarboxy-lyase (MAR04545), EC 4.1.1.28
   5-hydroxy-L-tryptophan + H+ -> CO2 + serotonin  (cytosol)
   Genes: DDC
   Evidence: PMID 11513473

3. acetyl-CoA:aralkylamine N-acetyltransferase (MAR04546), EC 2.3.1.87
   acetyl-CoA + serotonin -> CoA + H+ + N-acetyl-serotonin  (cytosol)
   Genes: AANAT Closed in the default model.

4. S-adenosyl-L-homocysteine:N-acetylserotonin O-methyltransferase (MAR04547), EC 2.1.1.4
   N-acetyl-serotonin + SAM -> H+ + melatonin + SAH  (cytosol)
   Genes: ASMT Closed in the default model.

5. melatonin:oxygen 2,3-dioxygenase (indole-decyclizing) (MAR04550), EC 1.13.11.52
   melatonin + O2 -> formyl-N-acetyl-5-methoxykynurenamine  (cytosol)
   Genes: IDO1 or IDO2
   Evidence: PMID 12044950, 12044950 Closed in the default model.

6. formyl-N-acetyl-5-methoxykynurenamine decarboxylation (MAR04551)
   2 formyl-N-acetyl-5-methoxykynurenamine + H2O2 -> CO2 + formate + H+ + 2 N-acetyl-5-methoxykynuramine  (cytosol)
   Evidence: PMID 12044950

7. hydroxide to melatonin radical conversion (MAR04552)
   hydroxide + melatonin <-> melatonin radical  (cytosol)
   Evidence: PMID 12044950

8. cyclic-3-hydroxymelatonin hydrolysis (MAR04553)
   cyclic-3-hydroxymelatonin + H2O <-> hydroxide + melatonin radical  (cytosol)
   Evidence: PMID 12044950

9. Pictet-Spengler condensation of serotonin with formaldehyde (MAR04554)
   formaldehyde + serotonin -> 6-hydroxy-1,2,3,4-tetrahydro-beta-carboline + H2O  (cytosol)
   Evidence: PMID 8891913

10. S-Adenosyl-L-methionine:amine N-methyltransferase (MAR04555), EC 2.1.1.49
   SAM + serotonin -> H+ + N-methylserotonin + SAH  (cytosol)
   Genes: INMT Closed in the default model.

11. S-Adenosyl-L-methionine:amine N-methyltransferase (MAR04556), EC 2.1.1.49
   N-methylserotonin + SAM -> bufotenine + 2 H+ + SAH  (cytosol)
   Genes: INMT Closed in the default model.

12. 5-hydroxytryptamine:oxygen 2,3-dioxygenase (indole-decyclizing) (MAR04557), EC 1.13.11.52
   O2 + serotonin -> formyl-5-hydroxykynurenamine  (cytosol)
   Genes: IDO1 or IDO2 Closed in the default model.

13. 5-Hydroxytryptamine:oxygen oxidoreductase(deaminating)(flavin-containing) (MAR04558), EC 1.4.3.4
   H2O + O2 + serotonin -> 5-hydroxyindoleacetaldehyde + H+ + H2O2 + NH3  (cytosol)
   Genes: MAOB or MAOA

14. 5-Hydroxyindoleacetaldehyde:NAD+ oxidoreductase (MAR04559), EC 1.2.1.3
   5-hydroxyindoleacetaldehyde + H2O + NAD+ -> 5-hydroxyindoleacetate + 2 H+ + NADH  (cytosol)
   Genes: ALDH3A2 or ALDH2 or ALDH1B1 or ALDH9A1 or ALDH7A1
   Evidence: PMID 8155713, 8605195

15. S-Adenosyl-L-methionine:N-acetylserotonin O-methyltransferase (MAR04564), EC 2.1.1.4
   5-hydroxyindoleacetate + SAM -> 5-methoxyindoleacetate + H+ + SAH  (cytosol)
   Genes: ASMT Closed in the default model.

16. 5-hydroxyindoleacetaldehyde:oxygen oxidoreductase (MAR04560), EC 1.2.3.1
   5-hydroxyindoleacetaldehyde + H2O + O2 -> 5-hydroxyindoleacetate + H+ + H2O2  (cytosol)
   Genes: AOX1
   Evidence: PMID 11569919, 16143537 Closed in the default model.

17. alcohol dehydrogenase (5-hydroxyindoleacetaldehyde) (MAR04561), EC 1.1.1.1
   5-hydroxyindoleacetaldehyde + H+ + NADPH <-> 5-hydroxytryptophol + NADP+  (cytosol)
   Genes: ADHFE1 or ADH6 or ADH1A or ADH7 or ADH1B or ADH5 or ADH4 or ADH1C
   Evidence: PMID 10336614, 10336614, 10336614

18. catechol O-methyltransferase (5-hydroxytryptophol) (MAR04563), EC 2.1.1.6
   5-hydroxytryptophol + SAM -> 5-methoxytryptophol + H+ + SAH  (cytosol)
   Genes: COMT or LRRC51
   Evidence: PMID 7743212, 11821057

19. 6-hydroxymelatonin-sulfate to 6-hydroxymelatonin conversion (MAR04549), EC 2.8.2.-
   6-hydroxymelatonin-sulfate + H+ <-> 6-hydroxymelatonin + sulfite  (cytosol)
   Genes: NDST1 or CHST10 or SULT4A1 or CHST5 or NDST4 or CHST7 or HS2ST1 or CHST9 or SULT1B1 or GAL3ST4 or SULT1C2 or SULT1A3

20. melatonin,NADPH-hemoprotein reductase:oxygen oxidoreductase (MAR04548), EC 1.14.14.1
   6-hydroxymelatonin + H+ -> hydroxide + melatonin  (cytosol)
   Genes: CYP1B1 or CYP1A1 or CYP1A2
   Evidence: PMID 12044950 Closed in the default model.